Cardiolipin Biosynthesis CL(20:2(11Z,14Z)/20:3(11Z,14Z,17Z)/20:5(5Z,8Z,11Z,14Z,17Z)/22:6(4Z,7Z,10Z,13Z,16Z,19Z)) (SMP0248547, PW250310)

Organism: Homo sapiens
Category: Metabolite Pathway / Metabolic

Summary:
Cardiolipin (CL) is an important component of the inner mitochondrial membrane where it constitutes about 20% of the total lipid composition. It is essential for the optimal function of numerous enzymes that are involved in mitochondrial energy metabolism (Wikipedia). Cardiolipin biosynthesis occurs mainly in the mitochondria, but there also exists an alternative synthesis route for CDP-diacylglycerol that takes place in the endoplasmic reticulum. This second route may supplement this pathway. All membrane-localized enzymes are coloured dark green in the image. First, dihydroxyacetone phosphate (or glycerone phosphate) from glycolysis is used by the cytosolic enzyme glycerol-3-phosphate dehydrogenase [NAD(+)] to synthesize sn-glycerol 3-phosphate. Second, the mitochondrial outer membrane enzyme glycerol-3-phosphate acyltransferase esterifies an acyl-group to the sn-1 position of sn-glycerol 3-phosphate to form 1-acyl-sn-glycerol 3-phosphate (lysophosphatidic acid or LPA). Third, the enzyme 1-acyl-sn-glycerol-3-phosphate acyltransferase converts LPA into phosphatidic acid (PA or 1,2-diacyl-sn-glycerol 3-phosphate) by esterifying an acyl-group to the sn-2 position of the glycerol backbone. PA is then transferred to the inner mitochondrial membrane to continue cardiolipin synthesis. Fourth, magnesium-dependent phosphatidate cytidylyltransferase catalyzes the conversion of PA into CDP-diacylglycerol. Fifth, CDP-diacylglycerol--glycerol-3-phosphate 3-phosphatidyltransferase synthesizes phosphatidylglycerophosphate (PGP). Sixth, phosphatidylglycerophosphatase and protein-tyrosine phosphatase dephosphorylates PGP to form phosphatidylglycerol (PG). Last, cardiolipin synthase catalyzes the synthesis of cardiolipin by transferring a phosphatidyl group from a second CDP-diacylglycerol to PG. It requires a divalent metal cation cofactor.

Reactions among these elements:
1. Dihydroxyacetone phosphate + NADH => Glycerol 3-phosphate + NAD; enzyme: Glycerol-3-phosphate dehydrogenase [NAD(+)], cytoplasmic (GPD1)
2. Eicosadienoyl-CoA + Glycerol 3-phosphate => Coenzyme A + LysoPA(20:2(11Z,14Z)/0:0); enzyme: Glycerol-3-phosphate acyltransferase (GPAM)

Proteins:
Glycerol-3-phosphate dehydrogenase [NAD(+)], cytoplasmic (GPD1, P21695); 1-Acyl-sn-glycerol-3-phosphate acyltransferase epsilon (AGPAT5, Q9NUQ2); Phosphatidate cytidylyltransferase 2 (CDS2, O95674); CDP-diacylglycerol--glycerol-3-phosphate 3-phosphatidyltransferase, mitochondrial (PGS1, Q32NB8); Phosphatidylglycerophosphatase and protein-tyrosine phosphatase 1 (PTPMT1, Q8WUK0); Cardiolipin synthase (CRLS1, Q9UJA2); Glycerol-3-phosphate acyltransferase

Genes in the diagram:
GPAM

Metabolites:
Coenzyme A; Cytidine monophosphate; Cytidine triphosphate; Dihydroxyacetone phosphate; Eicosadienoyl-CoA; Eicosatrienoyl-CoA; Glycerol 3-phosphate; Hydrogen Ion; LysoPA(20:2(11Z,14Z)/0:0); NAD; NADH; PG(16:0/16:0); Phosphate; Pyrophosphate; Water

References:
PMID 16678169, PMID 21173190, PMID 22409430, PMID 16460752, PMID 24549054, PMID 7772607, PMID 14702039, PMID 17974005